Exchange/demand reaction in Klebsiella pneumoniae UHKPC26
Subsystem of AGORA2 Klebsiella pneumoniae UHKPC26, a genome-scale metabolic model of Klebsiella pneumoniae UHKPC26, version 2.01. It holds 255 reactions and 115 genes.
Reactions are grouped by the subsystem they have in other AGORA2 strains.

1. Demand for ATP, Cytosolic (DM_atp_c_)
   ATP + H2O → ADP + H+ + phosphate  (cytoplasm)
   MetaNetX MNXR892

2. DNA replication (dreplication)
   → DNA replication  (cytoplasm)
   Genes: (WP_004152644.1 or HK34_RS05420 or HK34_RS02860 or HK34_RS01415 or WP_004152654.1) and HK34_RS07685 and HK34_RS04985 and HK34_RS21850 and (HK34_RS15565 or WP_002901763.1) and unknown gene and HK34_RS17295 and (WP_002917631.1 or HK34_RS04780) and unknown gene and HK34_RS20570 and HK34_RS01775 and unknown gene and HK34_RS11660 and (WP_004151531.1 or HK34_RS21865) and unknown gene and HK34_RS21855 and HK34_RS16565 and HK34_RS03260 and unknown genes and HK34_RS04950 and unknown gene and (WP_002913012.1 or HK34_RS15200)

3. Protein biosynthesis (pbiosynthesis)
   → Protein biosynthesis  (cytoplasm)
   Genes: (HK34_RS10590 or WP_002919147.1) and HK34_RS22625 and HK34_RS23490 and HK34_RS10500 and HK34_RS22630 and HK34_RS10455 and HK34_RS10445 and unknown gene and (HK34_RS28995 or HK34_RS07600) and HK34_RS10485 and (HK34_RS08495 or HK34_RS18930) and HK34_RS10510 and HK34_RS04095 and HK34_RS10515 and HK34_RS18240 and HK34_RS23495 and HK34_RS10560 and HK34_RS11585 and (HK34_RS22785 or HK34_RS24465) and HK34_RS23505 and HK34_RS14810 and HK34_RS10470 and HK34_RS25960 and HK34_RS10435 and HK34_RS22215 and HK34_RS26000 and HK34_RS04785 and HK34_RS23470 and HK34_RS04200 and HK34_RS10450 and HK34_RS10540 and HK34_RS10460 and HK34_RS12785 and HK34_RS10480 and HK34_RS03920 and HK34_RS22210 and unknown gene and HK34_RS10505 and HK34_RS14080 and HK34_RS10440 and HK34_RS09365 and HK34_RS17305 and HK34_RS13470 and unknown gene and HK34_RS10475 and HK34_RS10490 and HK34_RS10495 and HK34_RS23510 and HK34_RS22205 and HK34_RS05945 and HK34_RS13805 and HK34_RS03925 and HK34_RS11680 and HK34_RS10545 and HK34_RS07850 and HK34_RS21845 and HK34_RS10430 and HK34_RS14075 and HK34_RS10550 and HK34_RS22615 and HK34_RS20375 and unknown gene and HK34_RS10520 and (HK34_RS07595 or HK34_RS0126985) and HK34_RS10525 and HK34_RS24660 and HK34_RS10465 and HK34_RS05930 and HK34_RS23460 and HK34_RS04090 and HK34_RS10530 and HK34_RS24600 and HK34_RS03215 and HK34_RS13800 and HK34_RS23500 and HK34_RS20940 and HK34_RS24605

4. RNA transcription (rtranscription)
   → RNA transcription  (cytoplasm)
   Genes: unknown gene and HK34_RS05940 and HK34_RS12600 and unknown gene and (HK34_RS04180 or WP_002918252.1) and HK34_RS22225 and unknown gene and (WP_004151535.1 or HK34_RS28510) and (HK34_RS04775 or WP_004144518.1) and HK34_RS22220 and HK34_RS10555 and HK34_RS00795 and HK34_RS04860

Boundary reactions, cytoplasm, leaves the system: 2-(Hydroxymethyl)phenol; 4-Hydroxy-benzyl alcohol; 5-deoxyribose; 5-Methylthio-D-ribose; S-Adenosyl-4-methylthio-2-oxobutanoate; Hydroquinone; Sodium; Biotin; 5-Deoxyadenosine; KDO(2)-lipid IV(A) with laurate; [ThiS protein].

Boundary reactions, cytoplasm, both ways: 4,5-dihydroxy-2,3-pentanedione; Produced biomass; 5,6-Dimethylbenzimidazole; Sulfur; Thiocarboxy-[ThiS protein].

Boundary reactions, extracellular, both ways: (S)-propane-1,2-diol; Propane-1,3-diol; 1,5-Diaminopentane; 2-Demethylmenaquinone 8; 2-Hydroxyphenylacetate; (3,4-dihydroxyphenyl)acetate; L-dopa; 3-Hydroxyphenylacetate; 4-Aminobutanoate; (4-hydroxyphenyl)acetaldehyde; 5-Aminosalicylic Acid (Mesalamine); 5-Fluorouracil; 7-Aminoclonazepam; chenodeoxycholate; L-cysteate(1-); L-arabinitol; Acetate; N-Acetyl-5-Aminosalicylic Acid; Acetaldehyde; N-acetyl-D-glucosamine; N-Acetylisoniazid; (R)-Acetoin; Adenosine; Adenosylcobalamin; 2-Oxoglutarate; D-alanine; L-alanine; L-alanyl-L-aspartate; L-alanyl-L-glutamine; L-alanyl-L-glutamate; L-alanylglycine; L-alanyl-L-histidine; L-alanyl-L-leucine; L-alanyl-L-threonine; Allantoin; 7-Amino Nitrozepam; L-arabinose; Arabinotriose; Arbutin; L-arginine; arsenite; arsenate; L-aspartate; (R)-3-hydroxybutyrate; R R 2 3 Butanediol; butanesulfonate; benzoate; Benzamide; calcium(2+); Cob(I)alamin; Cob(II)alamin; Cadmium; cellobiose; L-cysteinylglycine; Chloramphenicol; Choline; Cholate; Citrate; Chloride; Carbon dioxide; Co2+; cytosine; Cu2+; Cytidine; Clonazepam; 2-deoxyadenosine; deoxycholic acid; Deoxycytidine; Gemcitabine; 2,2-Difluorodeoxyuridine; glycochenodeoxycholate; Deoxyguanosine; 2,3-dihydroxicinnamic acid; 3-(2,3-Dihydroxyphenyl)propanoate; Diacetyl; Deoxyinosine; Dimethyl sulfide; Dimethyl sulfoxide; Dopamine; 2-deoxy-D-ribose; Deoxyuridine; Ethanolamine; ethanesulfonate; Ethanol; formaldehyde; 5-Fluorocytosine; Fe2+; Fe3+; Ferrichrome; Formate; D-Fructose; L-Fucose 1-phosphate; L-fucose; Fumarate; D-Glucose 6-phosphate; D-Galactose; D-Galactarate; D-Galactonate; galactitol; D-Galacturonate; D-Glucosamine; glycocholate; D-glucose; D-gluconate; D-glucarate(2-); D-glucuronate; L-glutamine; L-glutamate; Glycine; Glycyl-L-asparagine; Glycyl-L-aspartate; glycine betaine; Glycerol; Glycerol 3-phosphate; Gly-Cys; Glycyl-L-glutamine; Glycyl-L-glutamate; Glycylleucine; Glycyl-L-methionine; Glycylphenylalanine; Glycylproline; Glycyl-L-tyrosine; Guanosine; proton; Hydrogen; Water; Hexadecanoate (n-C16:0); hexanesulfonate; Hg2+; L-histidine; Hypoxanthine; L-isoleucine; myo-inositol; Inosine; Isethionic acid; Isoniazid; potassium; Kestose (2 fru, 1 glc inulin-type fructo-oligosaccharide); Kestopentaose (4 fru, 1 glc inulin-type fructo-oligosaccharide); Kestotetraose (3 fru, 1 glc inulin-type fructo-oligosaccharide); D-lactate; L-lactate; Lactulose; Lactose; L-leucine; L-lysine; L-malate; Maltose; Maltohexaose; maltotriose.

Boundary reactions, extracellular, both ways: D-Mannose; D-Mannose 6-phosphate; mannotriose (beta-1,4); Melibiose; methanol; D-Methionine; L-methionine; L-methionyl-L-alanine; L-methionine-R-sulfoxide; L-Methionine Sulfoxide; magnesium; methylammonium; Mn2+; D-Mannitol; 3-(n-Morpholino)Propanesulfonic Acid; Menaquinone 8; methanesulfonate; Sodium; Nicotinate; Nicotinamide; Nitrosochloramphenicol; Ammonium; nickel; NMN; Nitrite; Nitrate; Nitrazepam, Benzalin, Neozepam; O2; octadecanoate (n-C18:0); Ornithine; oxalate(2-); Lead; p-Cresol; L-phenylalanine; Protoheme; hydrogenphosphate; Pimelate; (R)-Pantothenate; Diphosphate; Phenylpropanoate; L-proline; Putrescine; R406; R788 (Fostamatinib); Raffinose; D-ribose; Riboflavin; L-Rhamnose; Salicin; D-glucitol; selenate; selenite; D-serine; L-serine; Siroheme; sulfate; Spermidine; L-Sorbose; Stachyose; Succinate; Sucrose; sulfoacetate; Taurine; taurocholate; taurochenodeoxycholate; Taurodeoxycholic acid; Thiamin; L-threonine; Thymidine; trimethylamine; Trimethylamine N-oxide; Trehalose; L-tryptophan; thiosulfate(2-); tetradecanoate (n-C14:0); Tyramine; L-tyrosine; uracil; Urea; Uridine; L-valine; Xanthine; aldehydo-D-xylose; Xylooligosaccharide, xylotetraose; Zinc.

Genes: WP_004152644.1, HK34_RS05420, HK34_RS02860, HK34_RS01415, WP_004152654.1, HK34_RS07685, HK34_RS04985, HK34_RS21850, HK34_RS15565, WP_002901763.1, HK34_RS17295, WP_002917631.1, HK34_RS04780, HK34_RS20570, HK34_RS01775, HK34_RS11660, WP_004151531.1, HK34_RS21865, HK34_RS21855, HK34_RS16565, HK34_RS03260, HK34_RS04950, WP_002913012.1, HK34_RS15200, HK34_RS10590, WP_002919147.1, HK34_RS22625, HK34_RS23490, HK34_RS10500, HK34_RS22630, HK34_RS10455, HK34_RS10445, HK34_RS28995, HK34_RS07600, HK34_RS10485, HK34_RS08495, HK34_RS18930, HK34_RS10510, HK34_RS04095, HK34_RS10515, HK34_RS18240, HK34_RS23495, HK34_RS10560, HK34_RS11585, HK34_RS22785, HK34_RS24465, HK34_RS23505, HK34_RS14810, HK34_RS10470, HK34_RS25960, HK34_RS10435, HK34_RS22215, HK34_RS26000, HK34_RS04785, HK34_RS23470, HK34_RS04200, HK34_RS10450, HK34_RS10540, HK34_RS10460, HK34_RS12785, HK34_RS10480, HK34_RS03920, HK34_RS22210, HK34_RS10505, HK34_RS14080, HK34_RS10440, HK34_RS09365, HK34_RS17305, HK34_RS13470, HK34_RS10475, HK34_RS10490, HK34_RS10495, HK34_RS23510, HK34_RS22205, HK34_RS05945, HK34_RS13805, HK34_RS03925, HK34_RS11680, HK34_RS10545, HK34_RS07850, HK34_RS21845, HK34_RS10430, HK34_RS14075, HK34_RS10550, HK34_RS22615, HK34_RS20375, HK34_RS10520, HK34_RS07595, HK34_RS0126985, HK34_RS10525, HK34_RS24660, HK34_RS10465, HK34_RS05930, HK34_RS23460, HK34_RS04090, HK34_RS10530, HK34_RS24600, HK34_RS03215, HK34_RS13800, HK34_RS23500, HK34_RS20940, HK34_RS24605, HK34_RS05940, HK34_RS12600, HK34_RS04180, WP_002918252.1, HK34_RS22225, WP_004151535.1, HK34_RS28510, HK34_RS04775, WP_004144518.1, HK34_RS22220, HK34_RS10555, HK34_RS00795, HK34_RS04860